Alanine, aspartate and glutamate metabolism in Aquifex aeolicus VF5
Subsystem of KBase model GCF_000008625.1, a genome-scale metabolic model of Aquifex aeolicus VF5. It holds 9 reactions and 8 genes.
The model file names no subsystems; reactions are grouped by the subsystem or pathway that their identifiers have in BiGG, VMH, KEGG or MetaCyc, so a group may be only a fragment of its pathway.

1. L-Aspartic acid:oxygen oxidoreductase (deaminating), EC 1.4.3.16, 1.4.3.2
   H2O + O2 + L-Aspartate → NH3 + H2O2 + Oxaloacetate  (cytosol)
   Genes: aq_777

2. L-Aspartate:2-oxoglutarate aminotransferase, EC 2.6.1.1
   2-Oxoglutarate + L-Aspartate ⇌ L-Glutamate + Oxaloacetate  (cytosol)
   Genes: aq_1969

3. L-glutamine:D-fructose-6-phosphate isomerase (deaminating), EC 2.6.1.16
   L-Glutamine + D-fructose-6-phosphate ⇌ L-Glutamate + D-Glucosamine phosphate  (cytosol)
   Genes: aq_301

4. L-Glutamate:ammonia ligase (ADP-forming), EC 6.3.1.2
   ATP + NH3 + L-Glutamate → ADP + Phosphate + L-Glutamine + H+  (cytosol)
   Genes: aq_111

5. L-Glutamine amidohydrolase, EC 3.5.1.2, 3.5.1.38, 6.3.5.4
   H2O + L-Glutamine → NH3 + L-Glutamate  (cytosol)
   Genes: aq_959

6. L-Glutamate:NADP+ oxidoreductase (transaminating), EC 1.4.1.13
   NADP + 2 L-Glutamate ⇌ NADPH + 2-Oxoglutarate + L-Glutamine + H+  (cytosol)
   Genes: aq_1565

7. L-aspartate:L-glutamine amido-ligase (AMP-forming), EC 6.3.5.4
   H2O + ATP + L-Aspartate + L-Glutamine → PPi + AMP + L-Glutamate + 2 H+ + L-Asparagine  (cytosol)

8. L-Citrulline:L-aspartate ligase (AMP-forming), EC 6.3.4.5
   ATP + L-Aspartate + Citrulline ⇌ PPi + AMP + 2 H+ + L-Argininosuccinate  (cytosol)
   Genes: aq_1140

9. 2-(Nomega-L-arginino)succinate arginine-lyase (fumarate-forming), EC 4.3.2.1
   L-Argininosuccinate ⇌ L-Arginine + Fumarate  (cytosol)
   Genes: aq_1372

Genes: aq_777, aq_1372, aq_301, aq_111, aq_959, aq_1969, aq_1140, aq_1565